Pathway: Metabolic pathways - Nocardioides dokdonensis (part 1 of 8)
KEGG pathway ndk01100
Organism: Nocardioides dokdonensis (Prokaryotes > Bacteria > Actinomycetota > Nocardioides)
Projected from a reference pathway through KEGG orthologs, so not all of it need apply to this organism.
Class: Pathway map

## beta-Oxidation (module M00087, complete in this genome)
(1) Palmitoyl-CoA <=> trans-Hexadec-2-enoyl-CoA. Palmitoyl-CoA + FAD <=> trans-Hexadec-2-enoyl-CoA + FADH2 (R01279, EC 1.3.3.6, 1.3.8.7, 1.3.8.8). Catalysed by acyl-CoA oxidase: I601_1658; acyl-CoA dehydrogenase: bbsG_1 (I601_0429), mmgC_10 (I601_1096), bbsG_2 (I601_1161), acdA_7 (I601_1814), bbsG_3 (I601_2575), acrC_1 (I601_3358); long-chain-acyl-CoA dehydrogenase: mmgC_2 (I601_0312).
(2) trans-Hexadec-2-enoyl-CoA <=> (S)-3-Hydroxyhexadecanoyl-CoA. (S)-3-Hydroxyhexadecanoyl-CoA <=> trans-Hexadec-2-enoyl-CoA + H2O (R04738, EC 4.2.1.17). Catalysed by enoyl-CoA hydratase: echA8_3 (I601_3873); 3-hydroxyacyl-CoA dehydrogenase / enoyl-CoA hydratase / 3-hydroxybutyryl-CoA epimerase: fadJ (I601_1115).
(3) (S)-3-Hydroxyhexadecanoyl-CoA <=> 3-Oxopalmitoyl-CoA. (S)-3-Hydroxyhexadecanoyl-CoA + NAD+ <=> 3-Oxopalmitoyl-CoA + NADH + H+ (R04737, EC 1.1.1.35). Catalysed by 3-hydroxyacyl-CoA dehydrogenase / enoyl-CoA hydratase / 3-hydroxybutyryl-CoA epimerase: fadJ.
(4) 3-Oxopalmitoyl-CoA <=> Tetradecanoyl-CoA + Acetyl-CoA. Tetradecanoyl-CoA + Acetyl-CoA <=> CoA + 3-Oxopalmitoyl-CoA (R03991, EC 2.3.1.16). Catalysed by acetyl-CoA acyltransferase: pcaF_1 (I601_0615), fadA_5 (I601_3463), paaJ (I601_3540).
(5) Tetradecanoyl-CoA <=> trans-Tetradec-2-enoyl-CoA. Tetradecanoyl-CoA + FAD <=> trans-Tetradec-2-enoyl-CoA + FADH2 (R03990, EC 1.3.3.6, 1.3.8.7, 1.3.8.8). Catalysed by acyl-CoA oxidase: I601_1658; acyl-CoA dehydrogenase: bbsG_1, mmgC_10, bbsG_2, acdA_7, bbsG_3, acrC_1; long-chain-acyl-CoA dehydrogenase: mmgC_2.
(6) trans-Tetradec-2-enoyl-CoA <=> (S)-3-Hydroxytetradecanoyl-CoA. (S)-3-Hydroxytetradecanoyl-CoA <=> trans-Tetradec-2-enoyl-CoA + H2O (R04740, EC 4.2.1.17). Catalysed by enoyl-CoA hydratase: echA8_3; 3-hydroxyacyl-CoA dehydrogenase / enoyl-CoA hydratase / 3-hydroxybutyryl-CoA epimerase: fadJ.
(7) (S)-3-Hydroxytetradecanoyl-CoA <=> 3-Oxotetradecanoyl-CoA. (S)-3-Hydroxytetradecanoyl-CoA + NAD+ <=> 3-Oxotetradecanoyl-CoA + NADH (R04739, EC 1.1.1.35). Catalysed by 3-hydroxyacyl-CoA dehydrogenase / enoyl-CoA hydratase / 3-hydroxybutyryl-CoA epimerase: fadJ.
(8) 3-Oxotetradecanoyl-CoA <=> Lauroyl-CoA + Acetyl-CoA. Lauroyl-CoA + Acetyl-CoA <=> CoA + 3-Oxotetradecanoyl-CoA (R03858, EC 2.3.1.16). Catalysed by acetyl-CoA acyltransferase: pcaF_1, fadA_5, paaJ.
(9) Lauroyl-CoA <=> 2-trans-Dodecenoyl-CoA. Lauroyl-CoA + FAD <=> 2-trans-Dodecenoyl-CoA + FADH2 (R03857, EC 1.3.3.6, 1.3.8.7, 1.3.8.8). Catalysed by acyl-CoA oxidase: I601_1658; acyl-CoA dehydrogenase: bbsG_1, mmgC_10, bbsG_2, acdA_7, bbsG_3, acrC_1; long-chain-acyl-CoA dehydrogenase: mmgC_2.
(10) 2-trans-Dodecenoyl-CoA <=> (S)-3-Hydroxydodecanoyl-CoA. (S)-3-Hydroxydodecanoyl-CoA <=> 2-trans-Dodecenoyl-CoA + H2O (R04170, EC 4.2.1.17). Catalysed by enoyl-CoA hydratase: echA8_3; 3-hydroxyacyl-CoA dehydrogenase / enoyl-CoA hydratase / 3-hydroxybutyryl-CoA epimerase: fadJ.
(11) (S)-3-Hydroxydodecanoyl-CoA <=> 3-Oxododecanoyl-CoA. (S)-3-Hydroxydodecanoyl-CoA + NAD+ <=> 3-Oxododecanoyl-CoA + NADH + H+ (R04741, EC 1.1.1.35). Catalysed by 3-hydroxyacyl-CoA dehydrogenase / enoyl-CoA hydratase / 3-hydroxybutyryl-CoA epimerase: fadJ.
(12) 3-Oxododecanoyl-CoA <=> Decanoyl-CoA + Acetyl-CoA. Decanoyl-CoA + Acetyl-CoA <=> CoA + 3-Oxododecanoyl-CoA (R04742, EC 2.3.1.16). Catalysed by acetyl-CoA acyltransferase: pcaF_1, fadA_5, paaJ.
(13) Decanoyl-CoA <=> trans-Dec-2-enoyl-CoA. Decanoyl-CoA + FAD <=> trans-Dec-2-enoyl-CoA + FADH2 (R04754, EC 1.3.3.6, 1.3.8.7, 1.3.8.8). Catalysed by acyl-CoA oxidase: I601_1658; acyl-CoA dehydrogenase: bbsG_1, mmgC_10, bbsG_2, acdA_7, bbsG_3, acrC_1; long-chain-acyl-CoA dehydrogenase: mmgC_2.
(14) trans-Dec-2-enoyl-CoA <=> (S)-Hydroxydecanoyl-CoA. (S)-Hydroxydecanoyl-CoA <=> trans-Dec-2-enoyl-CoA + H2O (R04744, EC 4.2.1.17). Catalysed by enoyl-CoA hydratase: echA8_3; 3-hydroxyacyl-CoA dehydrogenase / enoyl-CoA hydratase / 3-hydroxybutyryl-CoA epimerase: fadJ.
(15) (S)-Hydroxydecanoyl-CoA <=> 3-Oxodecanoyl-CoA. Reaction R04743. No gene is listed for this step.
(16) 3-Oxodecanoyl-CoA <=> Octanoyl-CoA + Acetyl-CoA. Octanoyl-CoA + Acetyl-CoA <=> CoA + 3-Oxodecanoyl-CoA (R03778, EC 2.3.1.16). Catalysed by acetyl-CoA acyltransferase: pcaF_1, fadA_5, paaJ.
(17) Octanoyl-CoA <=> trans-Oct-2-enoyl-CoA. Octanoyl-CoA + FAD <=> trans-Oct-2-enoyl-CoA + FADH2 (R03777, EC 1.3.3.6, 1.3.8.7, 1.3.8.8). Catalysed by acyl-CoA oxidase: I601_1658; acyl-CoA dehydrogenase: bbsG_1, mmgC_10, bbsG_2, acdA_7, bbsG_3, acrC_1; long-chain-acyl-CoA dehydrogenase: mmgC_2.
(18) trans-Oct-2-enoyl-CoA <=> (S)-3-Hydroxyoctanoyl-CoA. (S)-3-Hydroxyoctanoyl-CoA <=> trans-Oct-2-enoyl-CoA + H2O (R04746, EC 4.2.1.17). Catalysed by enoyl-CoA hydratase: echA8_3; 3-hydroxyacyl-CoA dehydrogenase / enoyl-CoA hydratase / 3-hydroxybutyryl-CoA epimerase: fadJ.
(19) (S)-3-Hydroxyoctanoyl-CoA <=> 3-Oxooctanoyl-CoA. (S)-3-Hydroxyoctanoyl-CoA + NAD+ <=> 3-Oxooctanoyl-CoA + NADH + H+ (R04745, EC 1.1.1.35). Catalysed by 3-hydroxyacyl-CoA dehydrogenase / enoyl-CoA hydratase / 3-hydroxybutyryl-CoA epimerase: fadJ.
(20) 3-Oxooctanoyl-CoA <=> Hexanoyl-CoA + Acetyl-CoA. Hexanoyl-CoA + Acetyl-CoA <=> CoA + 3-Oxooctanoyl-CoA (R04747, EC 2.3.1.16). Catalysed by acetyl-CoA acyltransferase: pcaF_1, fadA_5, paaJ.
(21) Hexanoyl-CoA <=> trans-Hex-2-enoyl-CoA. Hexanoyl-CoA + FAD <=> trans-Hex-2-enoyl-CoA + FADH2 (R04751, EC 1.3.3.6, 1.3.8.7, 1.3.8.8). Catalysed by acyl-CoA oxidase: I601_1658; acyl-CoA dehydrogenase: bbsG_1, mmgC_10, bbsG_2, acdA_7, bbsG_3, acrC_1; long-chain-acyl-CoA dehydrogenase: mmgC_2.
(22) trans-Hex-2-enoyl-CoA <=> (S)-Hydroxyhexanoyl-CoA. (S)-Hydroxyhexanoyl-CoA <=> trans-Hex-2-enoyl-CoA + H2O (R04749, EC 4.2.1.17). Catalysed by enoyl-CoA hydratase: echA8_3; 3-hydroxyacyl-CoA dehydrogenase / enoyl-CoA hydratase / 3-hydroxybutyryl-CoA epimerase: fadJ.
(23) (S)-Hydroxyhexanoyl-CoA <=> 3-Oxohexanoyl-CoA. (S)-Hydroxyhexanoyl-CoA + NAD+ <=> 3-Oxohexanoyl-CoA + NADH + H+ (R04748, EC 1.1.1.35). Catalysed by 3-hydroxyacyl-CoA dehydrogenase / enoyl-CoA hydratase / 3-hydroxybutyryl-CoA epimerase: fadJ.
(24) 3-Oxohexanoyl-CoA <=> Butanoyl-CoA + Acetyl-CoA. Acetyl-CoA + Butanoyl-CoA <=> CoA + 3-Oxohexanoyl-CoA (R01177, EC 2.3.1.16, 2.3.1.9). Catalysed by acetyl-CoA C-acetyltransferase: fadA_1 (I601_0593), fadA_2 (I601_0597), pcaF_1, I601_0654, fadA_3 (I601_1116), bktB_2 (I601_1183), fadA_4 (I601_2361), I601_3459, fadA_5, fadI (I601_3532), I601_3890; acetyl-CoA acyltransferase: pcaF_1, fadA_5, paaJ.
(25) Butanoyl-CoA <=> Crotonoyl-CoA. Butanoyl-CoA + FAD <=> FADH2 + Crotonoyl-CoA (R01175, EC 1.3.3.6, 1.3.8.7). Catalysed by acyl-CoA oxidase: I601_1658; acyl-CoA dehydrogenase: bbsG_1, mmgC_10, bbsG_2, acdA_7, bbsG_3, acrC_1.
(26) Crotonoyl-CoA <=> (S)-3-Hydroxybutanoyl-CoA. (S)-3-Hydroxybutanoyl-CoA <=> Crotonoyl-CoA + H2O (R03026, EC 4.2.1.150, 4.2.1.17). Catalysed by enoyl-CoA hydratase: echA8_3; short-chain-enoyl-CoA hydratase: menB_4 (I601_1787); 3-hydroxyacyl-CoA dehydrogenase / enoyl-CoA hydratase / 3-hydroxybutyryl-CoA epimerase: fadJ.
(27) (S)-3-Hydroxybutanoyl-CoA <=> Acetoacetyl-CoA. (S)-3-Hydroxybutanoyl-CoA + NAD+ <=> Acetoacetyl-CoA + NADH + H+ (R01975, EC 1.1.1.35). Catalysed by 3-hydroxyacyl-CoA dehydrogenase / enoyl-CoA hydratase / 3-hydroxybutyryl-CoA epimerase: fadJ.
(28) Acetoacetyl-CoA <=> Acetyl-CoA. 2 Acetyl-CoA <=> CoA + Acetoacetyl-CoA (R00238, EC 2.3.1.16, 2.3.1.9). Catalysed by acetyl-CoA C-acetyltransferase: fadA_1, fadA_2, pcaF_1, I601_0654, fadA_3, bktB_2, fadA_4, I601_3459, fadA_5, fadI, I601_3890; acetyl-CoA acyltransferase: pcaF_1, fadA_5, paaJ.

## Citrate cycle (TCA cycle, Krebs cycle) (module M00009, complete in this genome)
(1) Acetyl-CoA + Oxaloacetate <=> Citrate. Citrate + CoA <=> Acetyl-CoA + H2O + Oxaloacetate (R00351, EC 2.3.3.1). Catalysed by citrate synthase: citA (I601_0696), aarA (I601_1957).
(2) Citrate <=> Isocitrate. Citrate <=> cis-Aconitate + H2O (R01325, EC 4.2.1.3). Catalysed by aconitate hydratase: acnA (I601_3569). Then: Isocitrate <=> cis-Aconitate + H2O (R01900, EC 4.2.1.3). Catalysed by aconitate hydratase: acnA. Alternatively: Citrate <=> Isocitrate (R01324, EC 4.2.1.3). Catalysed by aconitate hydratase: acnA.
(3) Isocitrate <=> 2-Oxoglutarate. Isocitrate + NADP+ <=> Oxalosuccinate + NADPH + H+ (R01899, EC 1.1.1.42). Catalysed by isocitrate dehydrogenase: icd (I601_0262). Then: Oxalosuccinate <=> 2-Oxoglutarate + CO2 (R00268, EC 1.1.1.42). Catalysed by isocitrate dehydrogenase: icd. Alternatively: Isocitrate + NADP+ <=> 2-Oxoglutarate + CO2 + NADPH + H+ (R00267, EC 1.1.1.42). Catalysed by isocitrate dehydrogenase: icd.
(4) 2-Oxoglutarate + Enzyme N6-(lipoyl)lysine => [Dihydrolipoyllysine-residue succinyltransferase] S-succinyldihydrolipoyllysine. 2-Oxoglutarate + Thiamin diphosphate <=> 3-Carboxy-1-hydroxypropyl-ThPP + CO2 (R00621, EC 1.2.4.2). Catalysed by multifunctional 2-oxoglutarate metabolism enzyme: kgd (I601_3950). Then: 3-Carboxy-1-hydroxypropyl-ThPP + Enzyme N6-(lipoyl)lysine <=> [Dihydrolipoyllysine-residue succinyltransferase] S-succinyldihydrolipoyllysine + Thiamin diphosphate (R03316, EC 1.2.4.2). Catalysed by multifunctional 2-oxoglutarate metabolism enzyme: kgd. Alternatively: 2-Oxoglutarate + Enzyme N6-(lipoyl)lysine <=> [Dihydrolipoyllysine-residue succinyltransferase] S-succinyldihydrolipoyllysine + CO2 (R01700, EC 1.2.4.2). Catalysed by multifunctional 2-oxoglutarate metabolism enzyme: kgd.
(5) [Dihydrolipoyllysine-residue succinyltransferase] S-succinyldihydrolipoyllysine => Succinyl-CoA + Enzyme N6-(dihydrolipoyl)lysine. Succinyl-CoA + Enzyme N6-(dihydrolipoyl)lysine <=> CoA + [Dihydrolipoyllysine-residue succinyltransferase] S-succinyldihydrolipoyllysine (R02570, EC 2.3.1.61). Catalysed by multifunctional 2-oxoglutarate metabolism enzyme: kgd.
(6) Enzyme N6-(dihydrolipoyl)lysine <=> Enzyme N6-(lipoyl)lysine. Enzyme N6-(dihydrolipoyl)lysine + NAD+ <=> Enzyme N6-(lipoyl)lysine + NADH + H+ (R07618, EC 1.8.1.4). Catalysed by dihydrolipoyl dehydrogenase: lpdC (I601_0223), pdhD_1 (I601_1185), pdhD_2 (I601_2882).
* Alternative to steps 4-5: 2-Oxoglutarate <=> Succinyl-CoA. 2 Reduced ferredoxin + Succinyl-CoA + CO2 + 2 H+ <=> 2 Oxidized ferredoxin + 2-Oxoglutarate + CoA (R01197, EC 1.2.7.11, 1.2.7.3). Catalysed by 2-oxoglutarate/2-oxoacid ferredoxin oxidoreductase subunit alpha: korA (I601_0767); 2-oxoglutarate/2-oxoacid ferredoxin oxidoreductase subunit beta: korB (I601_0768).
(7) Succinyl-CoA <=> Succinate. ATP + Succinate + CoA <=> ADP + Orthophosphate + Succinyl-CoA (R00405, EC 6.2.1.5). Catalysed by succinyl-CoA synthetase alpha subunit: sucD_1 (I601_0276); succinyl-CoA synthetase beta subunit: sucC (I601_0277).
(8) Succinate <=> Fumarate. Quinone + Succinate <=> Hydroquinone + Fumarate (R02164, EC 1.3.5.1). Catalysed by succinate dehydrogenase flavoprotein subunit: frdA (I601_0253); succinate dehydrogenase iron-sulfur subunit: frdB (I601_0254); succinate dehydrogenase cytochrome b subunit: I601_0252.
(9) Fumarate <=> (S)-Malate. (S)-Malate <=> Fumarate + H2O (R01082, EC 4.2.1.2). Catalysed by fumarate hydratase, class I: fumA (I601_2041); fumarate hydratase, class II: fumC (I601_2038).
(10) (S)-Malate <=> Oxaloacetate. (S)-Malate + NAD+ <=> Oxaloacetate + NADH + H+ (R00342, EC 1.1.1.37). Catalysed by malate dehydrogenase: mdh_1 (I601_0266).

## Tetrahydrofolate biosynthesis, GTP => THF (module M00126, complete in this genome)
(1) GTP <=> Formamidopyrimidine nucleoside triphosphate. GTP + H2O <=> Formamidopyrimidine nucleoside triphosphate (R00428, EC 3.5.4.16). Catalysed by GTP cyclohydrolase IA: folE_1 (I601_1667), folE_2 (I601_1936).
(2) Formamidopyrimidine nucleoside triphosphate <=> 2,5-Diaminopyrimidine nucleoside triphosphate. Formamidopyrimidine nucleoside triphosphate + H2O <=> 2,5-Diaminopyrimidine nucleoside triphosphate + Formate (R05046, EC 3.5.4.16). Catalysed by GTP cyclohydrolase IA: folE_1, folE_2.
(3) 2,5-Diaminopyrimidine nucleoside triphosphate <=> 2,5-Diamino-6-(5'-triphosphoryl-3',4'-trihydroxy-2'-oxopentyl)-amino-4-oxopyrimidine (R05048, EC 3.5.4.16). Catalysed by GTP cyclohydrolase IA: folE_1, folE_2.
(4) 2,5-Diamino-6-(5'-triphosphoryl-3',4'-trihydroxy-2'-oxopentyl)-amino-4-oxopyrimidine <=> 7,8-Dihydroneopterin 3'-triphosphate. 7,8-Dihydroneopterin 3'-triphosphate + H2O <=> 2,5-Diamino-6-(5'-triphosphoryl-3',4'-trihydroxy-2'-oxopentyl)-amino-4-oxopyrimidine (R04639, EC 3.5.4.16). Catalysed by GTP cyclohydrolase IA: folE_1, folE_2.
(5) 7,8-Dihydroneopterin 3'-triphosphate <=> Dihydroneopterin phosphate. Reaction R04638. No gene is listed for this step.
(6) Dihydroneopterin phosphate <=> 7,8-Dihydroneopterin. Reaction R04621. No gene is listed for this step.
* Alternative to steps 5-6: 7,8-Dihydroneopterin 3'-triphosphate <=> 7,8-Dihydroneopterin. 7,8-Dihydroneopterin 3'-triphosphate + 3 H2O <=> 7,8-Dihydroneopterin + 3 Orthophosphate (R04620, EC 3.1.3.1). Catalysed by alkaline phosphatase D: pld (I601_1909).
(7) 7,8-Dihydroneopterin <=> 6-(Hydroxymethyl)-7,8-dihydropterin. 7,8-Dihydroneopterin <=> Glycolaldehyde + 6-(Hydroxymethyl)-7,8-dihydropterin (R03504, EC 4.1.2.25). Catalysed by 7,8-dihydroneopterin aldolase/epimerase/oxygenase: folB (I601_1669).
(8) 6-(Hydroxymethyl)-7,8-dihydropterin <=> 6-Hydroxymethyl-7,8-dihydropterin diphosphate. ATP + 6-(Hydroxymethyl)-7,8-dihydropterin <=> AMP + 6-Hydroxymethyl-7,8-dihydropterin diphosphate (R03503, EC 2.7.6.3). Catalysed by 2-amino-4-hydroxy-6-hydroxymethyldihydropteridine diphosphokinase: folK (I601_1670).
(9) From the product of step 7: 6-(Hydroxymethyl)-7,8-dihydropterin <=> Dihydropteroate. 6-(Hydroxymethyl)-7,8-dihydropterin + 4-Aminobenzoate <=> Dihydropteroate + H2O (R03066, EC 2.5.1.15). Catalysed by dihydropteroate synthase: folP1 (I601_1668), folP2 (I601_2010).
(10) From the product of step 8: 6-Hydroxymethyl-7,8-dihydropterin diphosphate <=> Dihydropteroate. 6-Hydroxymethyl-7,8-dihydropterin diphosphate + 4-Aminobenzoate <=> Diphosphate + Dihydropteroate (R03067, EC 2.5.1.15). Catalysed by dihydropteroate synthase: folP1, folP2.
(11) Dihydropteroate <=> Dihydrofolate. ATP + Dihydropteroate + L-Glutamate <=> ADP + Orthophosphate + Dihydrofolate (R02237, EC 6.3.2.12, 6.3.2.17). Catalysed by dihydrofolate synthase / folylpolyglutamate synthase: fgs (I601_2390).
(12) Dihydrofolate <=> Tetrahydrofolate. Tetrahydrofolate + NAD+ <=> Dihydrofolate + NADH + H+ (R00936, EC 1.5.1.3). Catalysed by dihydrofolate reductase: dhfrIII (I601_2890). Alternatively: Tetrahydrofolate + NADP+ <=> Dihydrofolate + NADPH + H+ (R00939, EC 1.5.1.3). Catalysed by dihydrofolate reductase: dhfrIII.

## Pentose phosphate pathway (Pentose phosphate cycle) (module M00004, complete in this genome)
(1) beta-D-Glucose 6-phosphate <=> D-Glucono-1,5-lactone 6-phosphate. beta-D-Glucose 6-phosphate + NADP+ <=> D-Glucono-1,5-lactone 6-phosphate + NADPH + H+ (R02736, EC 1.1.1.363, 1.1.1.49). Catalysed by glucose-6-phosphate 1-dehydrogenase: zwf_1 (I601_1067), zwf_2 (I601_1210). Alternatively: beta-D-Glucose 6-phosphate + NAD+ <=> D-Glucono-1,5-lactone 6-phosphate + NADH + H+ (R10907, EC 1.1.1.363). Catalysed by glucose-6-phosphate 1-dehydrogenase: zwf_1, zwf_2.
(2) D-Glucono-1,5-lactone 6-phosphate <=> 6-Phospho-D-gluconate. D-Glucono-1,5-lactone 6-phosphate + H2O <=> 6-Phospho-D-gluconate (R02035, EC 3.1.1.31). Catalysed by 6-phosphogluconolactonase: pgl (I601_3427).
(3) 6-Phospho-D-gluconate <=> D-Ribulose 5-phosphate. 6-Phospho-D-gluconate + NADP+ <=> D-Ribulose 5-phosphate + CO2 + NADPH + H+ (R01528, EC 1.1.1.44). Catalysed by 6-phosphogluconate dehydrogenase: gndA (I601_0509), gntZ (I601_1275). Alternatively: 6-Phospho-D-gluconate + NAD+ <=> D-Ribulose 5-phosphate + CO2 + NADH + H+ (R10221, EC 1.1.1.343). Catalysed by 6-phosphogluconate dehydrogenase: gndA, gntZ.
(4) D-Ribulose 5-phosphate <=> D-Xylulose 5-phosphate (R01529, EC 5.1.3.1). Catalysed by ribulose-phosphate 3-epimerase: rpe (I601_3034).
(5) From the product of step 3: D-Ribulose 5-phosphate <=> D-Ribose 5-phosphate. D-Ribose 5-phosphate <=> D-Ribulose 5-phosphate (R01056, EC 5.3.1.6). Catalysed by ribose 5-phosphate isomerase B: rpiB (I601_2377).
(6) D-Ribose 5-phosphate + D-Xylulose 5-phosphate <=> Sedoheptulose 7-phosphate + D-Glyceraldehyde 3-phosphate. Sedoheptulose 7-phosphate + D-Glyceraldehyde 3-phosphate <=> D-Ribose 5-phosphate + D-Xylulose 5-phosphate (R01641, EC 2.2.1.1). Catalysed by transketolase: tkt (I601_3424).
(7) Sedoheptulose 7-phosphate + D-Glyceraldehyde 3-phosphate <=> D-Erythrose 4-phosphate + D-Fructose 6-phosphate (R08575, EC 2.2.1.2). Catalysed by transaldolase: tal (I601_3425).
(8) D-Erythrose 4-phosphate + D-Xylulose 5-phosphate <=> D-Fructose 6-phosphate + D-Glyceraldehyde 3-phosphate. D-Fructose 6-phosphate + D-Glyceraldehyde 3-phosphate <=> D-Erythrose 4-phosphate + D-Xylulose 5-phosphate (R01067, EC 2.2.1.1). Catalysed by transketolase: tkt.
(9) D-Fructose 6-phosphate <=> alpha-D-Glucose 6-phosphate. alpha-D-Glucose 6-phosphate <=> D-Fructose 6-phosphate (R13199, EC 5.3.1.9). Catalysed by glucose-6-phosphate isomerase: pgi (I601_3426).
(10) alpha-D-Glucose 6-phosphate <=> beta-D-Glucose 6-phosphate (R02739, EC 5.3.1.9). Catalysed by glucose-6-phosphate isomerase: pgi.

## Valine/isoleucine biosynthesis, pyruvate => valine / 2-oxobutanoate => isoleucine (module M00019, complete in this genome)
(1) Pyruvate <=> (S)-2-Acetolactate. (S)-2-Acetolactate + CO2 <=> 2 Pyruvate (R00226, EC 2.2.1.6). Catalysed by acetolactate synthase I/II/III large subunit: aruI (I601_1817), ilvB1 (I601_2448); acetolactate synthase I/III small subunit: ilvH (I601_2449).
(2) (S)-2-Acetolactate <=> 3-Hydroxy-3-methyl-2-oxobutanoic acid (R05071, EC 1.1.1.86). Catalysed by ketol-acid reductoisomerase: ilvC (I601_2450).
(3) 3-Hydroxy-3-methyl-2-oxobutanoic acid => (R)-2,3-Dihydroxy-3-methylbutanoate. (R)-2,3-Dihydroxy-3-methylbutanoate + NADP+ <=> 3-Hydroxy-3-methyl-2-oxobutanoic acid + NADPH + H+ (R04440, EC 1.1.1.86). Catalysed by ketol-acid reductoisomerase: ilvC.
* Alternative to steps 2-3: (S)-2-Acetolactate => (R)-2,3-Dihydroxy-3-methylbutanoate. (R)-2,3-Dihydroxy-3-methylbutanoate + NADP+ <=> (S)-2-Acetolactate + NADPH + H+ (R04439, EC 1.1.1.86). Catalysed by ketol-acid reductoisomerase: ilvC.
(4) (R)-2,3-Dihydroxy-3-methylbutanoate <=> 3-Methyl-2-oxobutanoic acid. (R)-2,3-Dihydroxy-3-methylbutanoate <=> 3-Methyl-2-oxobutanoic acid + H2O (R04441, EC 4.2.1.9). Catalysed by dihydroxy-acid dehydratase: ilvD (I601_2441).
(5) 3-Methyl-2-oxobutanoic acid <=> L-Valine. L-Valine + 2-Oxoglutarate <=> 3-Methyl-2-oxobutanoic acid + L-Glutamate (R01214, EC 2.6.1.42). Catalysed by branched-chain amino acid aminotransferase: ilvE (I601_2467), dat (I601_2945).
(6) New starting compound: 2-Oxobutanoate <=> (S)-2-Aceto-2-hydroxybutanoate. Pyruvate + 2-Oxobutanoate <=> (S)-2-Aceto-2-hydroxybutanoate + CO2 (R08648, EC 2.2.1.6). Catalysed by acetolactate synthase I/II/III large subunit: aruI, ilvB1; acetolactate synthase I/III small subunit: ilvH.
(7) (S)-2-Aceto-2-hydroxybutanoate <=> (R)-3-Hydroxy-3-methyl-2-oxopentanoate (R05069, EC 1.1.1.86). Catalysed by ketol-acid reductoisomerase: ilvC.
(8) (R)-3-Hydroxy-3-methyl-2-oxopentanoate => (R)-2,3-Dihydroxy-3-methylpentanoate. (R)-2,3-Dihydroxy-3-methylpentanoate + NADP+ <=> (R)-3-Hydroxy-3-methyl-2-oxopentanoate + NADPH + H+ (R05068, EC 1.1.1.86). Catalysed by ketol-acid reductoisomerase: ilvC.
(9) (R)-2,3-Dihydroxy-3-methylpentanoate <=> (S)-3-Methyl-2-oxopentanoic acid. (R)-2,3-Dihydroxy-3-methylpentanoate <=> (S)-3-Methyl-2-oxopentanoic acid + H2O (R05070, EC 4.2.1.9). Catalysed by dihydroxy-acid dehydratase: ilvD.
(10) (S)-3-Methyl-2-oxopentanoic acid <=> L-Isoleucine. L-Isoleucine + 2-Oxoglutarate <=> (S)-3-Methyl-2-oxopentanoic acid + L-Glutamate (R02199, EC 2.6.1.42). Catalysed by branched-chain amino acid aminotransferase: ilvE, dat.

## De novo purine biosynthesis, PRPP + glutamine => IMP (module M00048, complete in this genome)
(1) 5-Phospho-alpha-D-ribose 1-diphosphate + L-Glutamine <=> 5-Phosphoribosylamine. 5-Phosphoribosylamine + Diphosphate + L-Glutamate <=> L-Glutamine + 5-Phospho-alpha-D-ribose 1-diphosphate + H2O (R01072, EC 2.4.2.14). Catalysed by amidophosphoribosyltransferase: purF (I601_0883).
(2) 5-Phosphoribosylamine <=> 5'-Phosphoribosylglycinamide. ATP + 5-Phosphoribosylamine + Glycine <=> ADP + Orthophosphate + 5'-Phosphoribosylglycinamide (R04144, EC 6.3.4.13). Catalysed by phosphoribosylamine---glycine ligase: purD (I601_0922).
(3) 5'-Phosphoribosylglycinamide <=> 5'-Phosphoribosyl-N-formylglycinamide. 10-Formyltetrahydrofolate + 5'-Phosphoribosylglycinamide <=> Tetrahydrofolate + 5'-Phosphoribosyl-N-formylglycinamide (R04325, EC 2.1.2.2). Catalysed by phosphoribosylglycinamide formyltransferase 1: purN (I601_0271).
(4) 5'-Phosphoribosyl-N-formylglycinamide <=> 2-(Formamido)-N1-(5'-phosphoribosyl)acetamidine. ATP + 5'-Phosphoribosyl-N-formylglycinamide + L-Glutamine + H2O <=> ADP + Orthophosphate + 2-(Formamido)-N1-(5'-phosphoribosyl)acetamidine + L-Glutamate (R04463, EC 6.3.5.3). Catalysed by phosphoribosylformylglycinamidine synthase subunit PurS: I601_0900; phosphoribosylformylglycinamidine synthase subunit PurQ / glutaminase: purQ (I601_0899); phosphoribosylformylglycinamidine synthase subunit PurL: purL (I601_0896).
(5) 2-(Formamido)-N1-(5'-phosphoribosyl)acetamidine <=> Aminoimidazole ribotide. ATP + 2-(Formamido)-N1-(5'-phosphoribosyl)acetamidine <=> ADP + Orthophosphate + Aminoimidazole ribotide (R04208, EC 6.3.3.1). Catalysed by phosphoribosylformylglycinamidine cyclo-ligase: purM (I601_0882).
(6) Aminoimidazole ribotide <=> 5-Carboxyamino-1-(5-phospho-D-ribosyl)imidazole. ATP + Aminoimidazole ribotide + HCO3- <=> ADP + Orthophosphate + 5-Carboxyamino-1-(5-phospho-D-ribosyl)imidazole (R07404, EC 6.3.4.18). Catalysed by 5-(carboxyamino)imidazole ribonucleotide synthase: purK (I601_0177).
(7) 5-Carboxyamino-1-(5-phospho-D-ribosyl)imidazole <=> 1-(5-Phospho-D-ribosyl)-5-amino-4-imidazolecarboxylate (R07405, EC 5.4.99.18). Catalysed by 5-(carboxyamino)imidazole ribonucleotide mutase: purE (I601_0176).
(8) 1-(5-Phospho-D-ribosyl)-5-amino-4-imidazolecarboxylate <=> 1-(5'-Phosphoribosyl)-5-amino-4-(N-succinocarboxamide)-imidazole. ATP + 1-(5-Phospho-D-ribosyl)-5-amino-4-imidazolecarboxylate + L-Aspartate <=> ADP + Orthophosphate + 1-(5'-Phosphoribosyl)-5-amino-4-(N-succinocarboxamide)-imidazole (R04591, EC 6.3.2.6). Catalysed by phosphoribosylaminoimidazole-succinocarboxamide synthase: purC (I601_0905).
(9) 1-(5'-Phosphoribosyl)-5-amino-4-(N-succinocarboxamide)-imidazole <=> 1-(5'-Phosphoribosyl)-5-amino-4-imidazolecarboxamide. 1-(5'-Phosphoribosyl)-5-amino-4-(N-succinocarboxamide)-imidazole <=> Fumarate + 1-(5'-Phosphoribosyl)-5-amino-4-imidazolecarboxamide (R04559, EC 4.3.2.2). Catalysed by adenylosuccinate lyase: purB (I601_0921).
(10) 1-(5'-Phosphoribosyl)-5-amino-4-imidazolecarboxamide <=> 1-(5'-Phosphoribosyl)-5-formamido-4-imidazolecarboxamide. 10-Formyltetrahydrofolate + 1-(5'-Phosphoribosyl)-5-amino-4-imidazolecarboxamide <=> Tetrahydrofolate + 1-(5'-Phosphoribosyl)-5-formamido-4-imidazolecarboxamide (R04560, EC 2.1.2.3). Catalysed by phosphoribosylaminoimidazolecarboxamide formyltransferase / IMP cyclohydrolase: purH (I601_0270).
(11) 1-(5'-Phosphoribosyl)-5-formamido-4-imidazolecarboxamide <=> IMP. IMP + H2O <=> 1-(5'-Phosphoribosyl)-5-formamido-4-imidazolecarboxamide (R01127, EC 3.5.4.10). Catalysed by phosphoribosylaminoimidazolecarboxamide formyltransferase / IMP cyclohydrolase: purH.

## Histidine biosynthesis, PRPP => histidine (module M00026, complete in this genome)
(1) 5-Phospho-alpha-D-ribose 1-diphosphate <=> 1-(5-Phospho-D-ribosyl)-ATP. 1-(5-Phospho-D-ribosyl)-ATP + Diphosphate <=> ATP + 5-Phospho-alpha-D-ribose 1-diphosphate (R01071, EC 2.4.2.17). Catalysed by ATP phosphoribosyltransferase: hisG (I601_3043).
(2) 1-(5-Phospho-D-ribosyl)-ATP <=> Phosphoribosyl-AMP. 1-(5-Phospho-D-ribosyl)-ATP + H2O <=> Phosphoribosyl-AMP + Diphosphate (R04035, EC 3.6.1.31). Catalysed by phosphoribosyl-ATP pyrophosphohydrolase: hisE (I601_3042).
(3) Phosphoribosyl-AMP <=> 5-(5-Phospho-D-ribosylaminoformimino)-1-(5-phosphoribosyl)-imidazole-4-carboxamide. Phosphoribosyl-AMP + H2O <=> 5-(5-Phospho-D-ribosylaminoformimino)-1-(5-phosphoribosyl)-imidazole-4-carboxamide (R04037, EC 3.5.4.19). Catalysed by phosphoribosyl-AMP cyclohydrolase: I601_3692.
(4) 5-(5-Phospho-D-ribosylaminoformimino)-1-(5-phosphoribosyl)-imidazole-4-carboxamide <=> N-(5'-Phospho-D-1'-ribulosylformimino)-5-amino-1-(5''-phospho-D-ribosyl)-4-imidazolecarboxamide (R04640, EC 5.3.1.16). Catalysed by phosphoribosyl isomerase A: priA_1 (I601_2755).
(5) N-(5'-Phospho-D-1'-ribulosylformimino)-5-amino-1-(5''-phospho-D-ribosyl)-4-imidazolecarboxamide <=> D-erythro-1-(Imidazol-4-yl)glycerol 3-phosphate. N-(5'-Phospho-D-1'-ribulosylformimino)-5-amino-1-(5''-phospho-D-ribosyl)-4-imidazolecarboxamide + L-Glutamine <=> D-erythro-1-(Imidazol-4-yl)glycerol 3-phosphate + 1-(5'-Phosphoribosyl)-5-amino-4-imidazolecarboxamide + L-Glutamate (R04558, EC 4.3.2.10). Catalysed by imidazole glycerol-phosphate synthase subunit HisF: hisF (I601_2756); imidazole glycerol-phosphate synthase subunit HisH: hisH (I601_2753).
(6) D-erythro-1-(Imidazol-4-yl)glycerol 3-phosphate <=> 3-(Imidazol-4-yl)-2-oxopropyl phosphate. D-erythro-1-(Imidazol-4-yl)glycerol 3-phosphate <=> 3-(Imidazol-4-yl)-2-oxopropyl phosphate + H2O (R03457, EC 4.2.1.19). Catalysed by imidazoleglycerol-phosphate dehydratase: hisB (I601_2752).
(7) 3-(Imidazol-4-yl)-2-oxopropyl phosphate <=> L-Histidinol phosphate. L-Histidinol phosphate + 2-Oxoglutarate <=> 3-(Imidazol-4-yl)-2-oxopropyl phosphate + L-Glutamate (R03243, EC 2.6.1.9). Catalysed by histidinol-phosphate aminotransferase: pat (I601_1058), hisC (I601_2751).
(8) L-Histidinol phosphate <=> L-Histidinol. L-Histidinol phosphate + H2O <=> L-Histidinol + Orthophosphate (R03013, EC 3.1.3.15). Catalysed by histidinol-phosphatase: hisN (I601_3976).
(9) L-Histidinol <=> L-Histidinal. L-Histidinol + NAD+ <=> L-Histidinal + NADH + H+ (R03012, EC 1.1.1.23). Catalysed by histidinol dehydrogenase: hisD (I601_2750).
(10) L-Histidinal <=> L-Histidine. L-Histidinal + H2O + NAD+ <=> L-Histidine + NADH + H+ (R01163, EC 1.1.1.23). Catalysed by histidinol dehydrogenase: hisD.

## Glycolysis (Embden-Meyerhof pathway), glucose => pyruvate (module M00001, complete in this genome)
(1) alpha-D-Glucose <=> alpha-D-Glucose 6-phosphate. ATP + alpha-D-Glucose <=> ADP + alpha-D-Glucose 6-phosphate (R01786, EC 2.7.1.2). Catalysed by glucokinase: glkA_1 (I601_2681), glkA_2 (I601_2682).
(2) alpha-D-Glucose 6-phosphate <=> D-Fructose 6-phosphate. Reaction R13199 (pgi), as in step 9 of module M00004.
(3) D-Fructose 6-phosphate <=> D-Fructose 1,6-bisphosphate. ATP + D-Fructose 6-phosphate <=> ADP + D-Fructose 1,6-bisphosphate (R00756, EC 2.7.1.11). Catalysed by ATP-dependent phosphofructokinase / diphosphate-dependent phosphofructokinase: pfkA1 (I601_2693).
(4) D-Fructose 1,6-bisphosphate <=> Glycerone phosphate + D-Glyceraldehyde 3-phosphate (R01068, EC 4.1.2.13). Catalysed by fructose-bisphosphate aldolase, class I: fda (I601_2768); fructose-bisphosphate aldolase, class II: fba (I601_0928).
(5) Glycerone phosphate <=> D-Glyceraldehyde 3-phosphate. D-Glyceraldehyde 3-phosphate <=> Glycerone phosphate (R01015, EC 5.3.1.1). Catalysed by triosephosphate isomerase (TIM): tpiA (I601_3431).
(6) D-Glyceraldehyde 3-phosphate <=> 3-Phospho-D-glyceroyl phosphate. D-Glyceraldehyde 3-phosphate + Orthophosphate + NAD+ <=> 3-Phospho-D-glyceroyl phosphate + NADH + H+ (R01061, EC 1.2.1.12). Catalysed by glyceraldehyde 3-phosphate dehydrogenase (phosphorylating): gapA (I601_3433).
(7) 3-Phospho-D-glyceroyl phosphate <=> 3-Phospho-D-glycerate. ATP + 3-Phospho-D-glycerate <=> ADP + 3-Phospho-D-glyceroyl phosphate (R01512, EC 2.7.2.3). Catalysed by phosphoglycerate kinase: pgk (I601_3432).
(8) 3-Phospho-D-glycerate <=> 2-Phospho-D-glycerate. 2-Phospho-D-glycerate <=> 3-Phospho-D-glycerate (R01518, EC 5.4.2.11). Catalysed by 2,3-bisphosphoglycerate-dependent phosphoglycerate mutase: gpmA (I601_1846); 2,3-bisphosphoglycerate-dependent phosphoglycerate mutase: pspB (I601_3273).
(9) 2-Phospho-D-glycerate <=> Phosphoenolpyruvate. 2-Phospho-D-glycerate <=> Phosphoenolpyruvate + H2O (R00658, EC 4.2.1.11). Catalysed by enolase 1/2/3: eno (I601_1976).
